793 (emmaatlls/git_repository_emma): Riboflavin metabolism
Organism: an organism or community that the file does not name
3 reactions and 3 genes.
The model file names no subsystems; reactions are grouped by the subsystem or pathway that their identifiers have in BiGG, VMH, KEGG or MetaCyc, so a group may be only a fragment of its pathway.

- FMN C17H19N4O9P + H2O → Phosphate + Riboflavin C17H20N4O6 in the cytosol. Acid phosphatase (FMN) (EC 3.1.3.102, 3.1.3.2), encoded by COIDJP_00492 or COIDJP_05528.
- GTP + 3 H2O → 2 5 Diamino 6 hydroxy 4 5 phosphoribosylamino pyrimidine + Formate + 2 H+ + Diphosphate in the cytosol. GTP cyclohydrolase II, encoded by COIDJP_03321.
- 2 5 Diamino 6 hydroxy 4 5 phosphoribosylamino pyrimidine + H2O + H+ → 5-Amino-6-(5'-phosphoribosylamino)uracil + Ammonium in the cytosol. Diaminohydroxyphosphoribosylaminopyrimidine deaminase, no gene assigned.